# Fructose and mannose metabolism - Psychrobacillus sp. INOP01
KEGG pathway psyb00051
Organism: Psychrobacillus sp. INOP01 (Prokaryotes > Bacteria > Bacilli > Psychrobacillus)
Derived from the reference map by orthology, which does not show that the pathway is active here.
Class: Metabolism > Carbohydrate metabolism

[Reactions]
D-Fructose => D-Fructose 6-phosphate. ATP + D-Fructose <=> ADP + D-Fructose 6-phosphate (R00760, EC 2.7.1.4). Catalysed by fructokinase: KD050_16830.
D-Fructose 6-phosphate => D-Fructose 1,6-bisphosphate. ATP + D-Fructose 6-phosphate <=> ADP + D-Fructose 1,6-bisphosphate (R00756, EC 2.7.1.11). Catalysed by 6-phosphofructokinase 1: pfkA (KD050_03330).
D-Fructose 1,6-bisphosphate => D-Fructose 6-phosphate. D-Fructose 1,6-bisphosphate + H2O <=> D-Fructose 6-phosphate + Orthophosphate (R00762, EC 3.1.3.11). Catalysed by fructose-1,6-bisphosphatase II: glpX (KD050_14420).
D-Fructose 1,6-bisphosphate <=> D-Glyceraldehyde 3-phosphate. D-Fructose 1,6-bisphosphate <=> Glycerone phosphate + D-Glyceraldehyde 3-phosphate (R01068, EC 4.1.2.13). Catalysed by fructose-bisphosphate aldolase, class II: KD050_14405.
D-Glyceraldehyde 3-phosphate <=> Glycerone phosphate (R01015, EC 5.3.1.1). Catalysed by triosephosphate isomerase (TIM): tpiA (KD050_05075).
D-Fructose 1-phosphate <=> Glycerone phosphate + D-Glyceraldehyde (R02568, EC 4.1.2.13). Catalysed by fructose-bisphosphate aldolase, class II: KD050_14405.
D-Sorbitol <=> D-Fructose. D-Sorbitol + NAD+ <=> D-Fructose + NADH + H+ (R00875, EC 1.1.1.14). Catalysed by L-iditol 2-dehydrogenase: KD050_15450.
D-Allose 6-phosphate <=> D-Allulose 6-phosphate (R09030, EC 5.3.1.6). Catalysed by ribose 5-phosphate isomerase B: KD050_04785, rpiB (KD050_14475).
D-Mannitol 1-phosphate <=> D-Fructose 6-phosphate. D-Mannitol 1-phosphate + NAD+ <=> D-Fructose 6-phosphate + NADH + H+ (R00758, EC 1.1.1.17). Catalysed by mannitol-1-phosphate 5-dehydrogenase: KD050_13475.
Mannitol => D-Mannitol 1-phosphate. Protein N(pi)-phospho-L-histidine + Mannitol <=> Protein histidine + D-Mannitol 1-phosphate (R02704, EC 2.7.1.197). Catalysed by mannitol PTS system EIIA component: KD050_13470; mannitol PTS system EIICBA or EIICB component: KD050_13460.
